Path2Models BMID000000141142: Chlorocyclohexane and chlorobenzene degradation
Organism: Corallococcus coralloides (strain ATCC 25202 / DSM 2259 / NBRC 100086 / M2)
11 reactions and 6 genes.
The model assigns no subsystems; reactions are grouped by the KEGG pathway of their KEGG reaction, so a group may be only a fragment of its pathway. Arrows are two-way because the pipeline did not curate directions.

- H2O + trans-dienelactone <=> H(+) + maleylacetate in the intracellular. 4-carboxymethylenebut-2-en-4-olide lactonohydrolase (EC 3.1.1.45), encoded by COCOR_00285 or COCOR_04345 or COCOR_05911. KEGG R06838.
- H2O + 4-carboxylatomethylenebut-2-en-4-olide <=> H(+) + maleylacetate in the intracellular. 4-Carboxymethylenebut-2-en-4-olide lactonohydrolase (EC 3.1.1.45), encoded by COCOR_00285 or COCOR_04345 or COCOR_05911. KEGG R03893.
- H2O + (3R,6R)-1,3,4,6-tetrachlorocyclohexa-1,4-diene <=> H(+) + 2,4,5-trichlorocyclohexa-2,5-dien-1-ol + Cl(-) in the intracellular. 1,3,4,6-tetrachloro-1,4-cyclohexadiene chlorohydrolase (EC 3.8.1.5), encoded by COCOR_03107 or COCOR_05952. KEGG R05369.
- H2O + 2,4,5-trichlorocyclohexa-2,5-dien-1-ol <=> H(+) + Cl(-) + 2,5-dichloro-2,5-cyclohexadiene-1,4-diol in the intracellular. R05370 (EC 3.8.1.5), encoded by COCOR_03107 or COCOR_05952. KEGG R05370.
- H2O + beta-hexachlorocyclohexane <=> H(+) + Cl(-) + beta-2,3,4,5,6-Pentachlorocyclohexanol in the intracellular. beta-hexachlorocyclohexane halidohydrolase (EC 3.8.1.5), encoded by COCOR_03107 or COCOR_05952. KEGG R07669.
- H2O + beta-2,3,4,5,6-Pentachlorocyclohexanol <=> H(+) + Cl(-) + beta-2,3,5,6-Tetrachloro-1,4-cyclohexanediol in the intracellular. beta-2,3,4,5,6-Pentachlorocyclohexanol halidohydrolase (EC 3.8.1.5), encoded by COCOR_03107 or COCOR_05952. KEGG R07670.
- H2O + 2,5-dichloro-trans-dienelactone <=> H(+) + 2,5-dichloro-4-oxohex-2-enedioate(2-) in the intracellular. 4-carboxymethylenebut-2-en-4-olide lactonohydrolase (EC 3.1.1.45), encoded by COCOR_00285 or COCOR_04345 or COCOR_05911. KEGG R06835.
- H(+) + NADH(2-) + benzene + dioxygen <=> cis-1,2-dihydrobenzene-1,2-diol + NAD(+) in the intracellular. benzene,NADH:oxygene 1,2-oxidoreductase (EC 1.14.12.3), encoded by COCOR_05289. KEGG R03543.
- H2O + cis-2-chloro-4-carboxylatomethylenebut-2-en-1,4-olide <=> H(+) + 2-chloromaleylacetate in the intracellular. R05511 (EC 3.1.1.45), encoded by COCOR_00285 or COCOR_04345 or COCOR_05911. KEGG R05511.
- H2O + protoanemonin <=> H(+) + cis-Acetylacrylate in the intracellular. Protoanemonin lactonohydrolase (EC 3.1.1.45), encoded by COCOR_00285 or COCOR_04345 or COCOR_05911. KEGG R05510.
- H2O + 2,3,5-Trichlorodienelactone <=> H(+) + 2,3,5-trichloromaleylacetic acid in the intracellular. 2,3,5-trichlorodienelactone lactonohydrolase (EC 3.1.1.45), encoded by COCOR_00285 or COCOR_04345 or COCOR_05911. KEGG R09136.